SRR9274694.asm1 (Gibbons-Lab/2021_microbiome_course_data): Lysine metabolism
Organism: an organism or community that the file does not name
9 reactions and 6 genes.
The model file names no subsystems; reactions are grouped by the subsystem or pathway that their identifiers have in BiGG, VMH, KEGG or MetaCyc, so a group may be only a fragment of its pathway.

- L 2 Aminoadipate 6 semialdehyde + H2O + Nicotinamide adenine dinucleotide => L 2 Aminoadipate + 2 H+ + Nicotinamide adenine dinucleotide - reduced in the cytosol. L-aminoadipate-semialdehyde dehydrogenase (NADH) (EC 1.2.1.31), no gene assigned. Rhea 12308, 12309; KEGG R03102; MetaNetX MNXR95158.
- 2 Oxoadipate + L-Glutamate <=> L 2 Aminoadipate + 2-Oxoglutarate in the cytosol. 2 aminoadipate transaminase (EC 2.6.1.39), encoded by k141_2793_62. Rhea 12601, 12602; KEGG R01939; MetaNetX MNXR95160.
- 5-Aminopentanoate + 2-Oxoglutarate <=> L-Glutamate + 5-Oxopentanoate in the cytosol. 5-aminopentanoate:2-oxoglutarate aminotransferase (EC 2.6.1.48), encoded by k141_2793_24. Rhea 10212, 10213; KEGG R02274; MetaNetX MNXR95904.
- H2O + Nicotinamide adenine dinucleotide + 5-Oxopentanoate <=> Glutarate + 2 H+ + Nicotinamide adenine dinucleotide - reduced in the cytosol. Glutarate-semialdehyde:NAD+ oxidoreductase (EC 1.2.1.20), encoded by k141_1195_40. Rhea 12064, 12065; KEGG R02401; MetaNetX MNXR102248.
- ATP + Coenzyme A + Glutarate => ADP + Glutaryl-CoA mitochondria + Phosphate in the cytosol. Glutaryl-CoA synthetase (EC 6.2.1.6), encoded by k141_1574_1. Rhea 14169, 14170; KEGG R02402; MetaNetX MNXR100212.
- S-Glutaryldihydrolipoamide + Coenzyme A <=> Dihydrolipoamide + Glutaryl-CoA mitochondria in the cytosol. Glutaryl CoAdihydrolipoamide S succinyltransferase (EC 2.3.1.61), encoded by k141_2575_13. MetaNetX MNXR100213.
- L-Lysine + O2 => 5-Aminopentanamide + CO2 + H2O + H+ in the cytosol. Lysine oxygenase (EC 1.13.12.2), no gene assigned. Rhea 14601, 14602; KEGG R00449; MetaNetX MNXR101258.
- 5-Aminopentanamide + H2O + H+ => 5-Aminopentanoate + Ammonium in the cytosol. 5 aminopentanamide amidohydrolase, encoded by k141_1574_18.
- 2 Oxoadipate + H+ + Lipoamide => S-Glutaryldihydrolipoamide + CO2 in the cytosol. 2 Oxoadipatelipoamde 2 oxidoreductase decarboxylating and acceptor succinylating (EC 1.2.4.2), encoded by k141_2575_13. MetaNetX MNXR102246.

Genes: k141_2793_62, k141_1574_18, k141_2793_24, k141_1574_1, k141_2575_13, k141_1195_40